A KEGG organism pathway
Organism: Triticum aestivum (bread wheat) (Eukaryotes > Plants > Monocots > Grass family) (part 6 of 18)
The steps and any description are KEGG's general ones. This genome's genes are matched to them by orthology.

[Reaction sequence 52]
Step 4: 1,2-Diacyl-sn-glycerol <=> Triacylglycerol. Triacylglycerol + CoA <=> 1,2-Diacyl-sn-glycerol + Acyl-CoA (R02251, EC 2.3.1.20). Catalysed by diacylglycerol O-acyltransferase 1: 123041784, 123115703, 123148010, 123160017, 123166926, 123180788; diacylglycerol O-acyltransferase 2, plant: 123083431, 123128175, 123137986, 123145273, 123150693, 123152798, 123160850, 123168385, 123170625, 123183300; diacylglycerol O-acyltransferase 3, plant: 123110872, 123180350, 123190489; diacylglycerol/phytol O-acyltransferase: 123120760.

[Reaction sequence 53]
Step 1: D-Fructose 6-phosphate <=> D-Glucosamine 6-phosphate. L-Glutamine + D-Fructose 6-phosphate <=> L-Glutamate + D-Glucosamine 6-phosphate (R00768, EC 2.6.1.16). Catalysed by glutamine---fructose-6-phosphate transaminase (isomerizing): 123086384, 123091662, 123096575, 123103099, 123111267, 123120452.
Step 2: D-Glucosamine 6-phosphate <=> N-Acetyl-D-glucosamine 6-phosphate. Acetyl-CoA + D-Glucosamine 6-phosphate <=> CoA + N-Acetyl-D-glucosamine 6-phosphate (R02058, EC 2.3.1.4). Catalysed by glucosamine-phosphate N-acetyltransferase: 123104164, 123112402, 123121924, 123128196, 123138013, 123145303.
Step 3: N-Acetyl-D-glucosamine 6-phosphate <=> N-Acetyl-alpha-D-glucosamine 1-phosphate (R08193, EC 5.4.2.3). Catalysed by phosphoacetylglucosamine mutase: 123150959, 123160132, 123165166.
Step 4: N-Acetyl-alpha-D-glucosamine 1-phosphate <=> UDP-N-acetyl-alpha-D-glucosamine. UTP + N-Acetyl-alpha-D-glucosamine 1-phosphate <=> Diphosphate + UDP-N-acetyl-alpha-D-glucosamine (R00416, EC 2.7.7.23). Catalysed by UDP-N-acetylglucosamine/UDP-N-acetylgalactosamine diphosphorylase: 123046456, 123054305, 123190191.

[Reaction sequence 54]
Step 1: Chorismate <=> Prephenate (R01715, EC 5.4.99.5). Catalysed by chorismate mutase: 123062152, 123070879, 123079267, 123132477, 123136546, 123144053, 123151922, 123160985, 123169012.
Step 2: Prephenate <=> L-Arogenate. Oxaloacetate + L-Arogenate <=> L-Aspartate + Prephenate (R01731, EC 2.6.1.78). Catalysed by bifunctional aspartate aminotransferase and glutamate/aspartate-prephenate aminotransferase: 123045393, 123057120, 123134544, 123182128. Alternatively: L-Arogenate + 2-Oxoglutarate <=> Prephenate + L-Glutamate (R07276, EC 2.6.1.79). Catalysed by bifunctional aspartate aminotransferase and glutamate/aspartate-prephenate aminotransferase: 123045393, 123057120, 123134544, 123182128.
Step 3: L-Arogenate <=> L-Phenylalanine. L-Arogenate <=> L-Phenylalanine + H2O + CO2 (R00691, EC 4.2.1.51, 4.2.1.91). Catalysed by arogenate/prephenate dehydratase: 123041365, 123043500, 123045378, 123049358, 123049559, 123051364, 123053220, 123085537, 123085538, 123092497, 123092498, 123097812, 123097813, 123104876, 123113163, 123122682, 123123914, 123181384, 123187312, 123189132, 123189133.

[Reaction sequence 55]
Step 1: L-Ornithine <=> L-Glutamate 5-semialdehyde. L-Ornithine + 2-Oxoglutarate <=> L-Glutamate 5-semialdehyde + L-Glutamate (R00667, EC 2.6.1.13). Catalysed by ornithine--oxo-acid transaminase: 123104911, 123113202, 123122724.
Step 2: L-Glutamate 5-semialdehyde <=> (S)-1-Pyrroline-5-carboxylate. L-Glutamate 5-semialdehyde <=> (S)-1-Pyrroline-5-carboxylate + H2O (R03314). Non-enzymatic.
Step 3: (S)-1-Pyrroline-5-carboxylate <=> L-Proline. L-Proline + NAD+ <=> (S)-1-Pyrroline-5-carboxylate + NADH + H+ (R01248, EC 1.5.1.2). Catalysed by pyrroline-5-carboxylate reductase: 123080685, 606347. Alternatively: L-Proline + NADP+ <=> (S)-1-Pyrroline-5-carboxylate + NADPH + H+ (R01251, EC 1.5.1.2). Catalysed by pyrroline-5-carboxylate reductase: 123080685, 606347.
Step 4: L-Proline <=> (S)-1-Pyrroline-5-carboxylate. L-Proline + Quinone <=> (S)-1-Pyrroline-5-carboxylate + Hydroquinone (R01253, EC 1.5.5.2). Catalysed by proline dehydrogenase: 123127675, 123181604.

[Reaction sequence 56]
Step 1: 5-(2-Hydroxyethyl)-4-methylthiazole <=> 4-Methyl-5-(2-phosphooxyethyl)thiazole. ATP + 5-(2-Hydroxyethyl)-4-methylthiazole <=> ADP + 4-Methyl-5-(2-phosphooxyethyl)thiazole (R04448, EC 2.7.1.50). Catalysed by hydroxyethylthiazole kinase: 123063340, 123063347, 123066482, 123072322, 123080553, 123080574.
Step 2: New starting compound: 4-Amino-5-hydroxymethyl-2-methylpyrimidine <=> 4-Amino-2-methyl-5-(phosphooxymethyl)pyrimidine. ATP + 4-Amino-5-hydroxymethyl-2-methylpyrimidine <=> ADP + 4-Amino-2-methyl-5-(phosphooxymethyl)pyrimidine (R03471, EC 2.7.1.49). Catalysed by hydroxymethylpyrimidine kinase / phosphomethylpyrimidine kinase / thiamine-phosphate diphosphorylase: 123132472, 123136540, 123144049.
Step 3: 4-Amino-2-methyl-5-(phosphooxymethyl)pyrimidine <=> 4-Amino-5-hydroxymethyl-2-methylpyrimidine diphosphate. Reaction R04509 (123132472, 123136540, 123144049), as in step 4 of reaction sequence 35.
Step 4: 4-Amino-5-hydroxymethyl-2-methylpyrimidine diphosphate + 4-Methyl-5-(2-phosphooxyethyl)thiazole <=> Thiamin monophosphate. 4-Amino-5-hydroxymethyl-2-methylpyrimidine diphosphate + 4-Methyl-5-(2-phosphooxyethyl)thiazole <=> Diphosphate + Thiamin monophosphate (R03223, EC 2.5.1.3). Catalysed by hydroxymethylpyrimidine kinase / phosphomethylpyrimidine kinase / thiamine-phosphate diphosphorylase: 123132472, 123136540, 123144049.

[Reaction sequence 57]
Step 1: L-Tryptophan <=> Tryptamine. L-Tryptophan <=> Tryptamine + CO2 (R00685, EC 4.1.1.105, 4.1.1.28). Catalysed by aromatic-L-amino-acid/L-tryptophan decarboxylase: 123039787, 123042444, 123042445, 123050141, 123050388, 123050389, 123056615, 123058891, 123066046, 123067144, 123067684, 123073661, 123075095, 123075096, 123076403, 123082934, 123083250, 123083251, 123086460, 123086471, 123089769, 123089776, 123100821, 123101854, 123103024, 123111194, 123120269, 123133131, 123140705, 123140709, 123150173, 123152136, 123152137, 123152529, 123164297, 123164463, 123165942, 123168788, 123169195, 123170723, 123186363, 123186364, 123186365.
Step 2: Tryptamine <=> Serotonin. Tryptamine + [Reduced NADPH---hemoprotein reductase] + Oxygen <=> Serotonin + [Oxidized NADPH---hemoprotein reductase] + H2O (R12659, EC 1.14.14.186). Catalysed by tryptamine 5-hydroxylase: 123089853, 123100819, 123130300, 123133124, 123133733, 123141116.
Step 3: Serotonin <=> N-Acetylserotonin. Acetyl-CoA + Serotonin <=> CoA + N-Acetylserotonin (R02911, EC 2.3.1.87). Catalysed by aralkylamine N-acetyltransferase: 123169053.
Step 4: N-Acetylserotonin <=> Melatonin. S-Adenosyl-L-methionine + N-Acetylserotonin <=> S-Adenosyl-L-homocysteine + Melatonin (R03130, EC 2.1.1.4). Catalysed by caffeic acid 3-O-methyltransferase / acetylserotonin O-methyltransferase / flavone 3'-O-methyltransferase: 123147740, 123177153, 123178260; acetylserotonin O-methyltransferase, plant: 123042161, 123083479, 123083892, 123090408, 123102054, 123102064, 123125073, 123150255, 123162129, 123177925, 123183178.

[Reaction sequence 58]
Step 1: 3-Phospho-D-glycerate <=> 3-Phosphonooxypyruvate. 3-Phospho-D-glycerate + NAD+ <=> 3-Phosphonooxypyruvate + NADH + H+ (R01513, EC 1.1.1.95). Catalysed by D-3-phosphoglycerate dehydrogenase / 2-oxoglutarate reductase: 123047083, 123052547, 123054906, 123060717, 123128760, 123149377, 123159608, 123166656, 123181697, 123190747.
Step 2: 3-Phosphonooxypyruvate <=> O-Phospho-L-serine. O-Phospho-L-serine + 2-Oxoglutarate <=> 3-Phosphonooxypyruvate + L-Glutamate (R04173, EC 2.6.1.52). Catalysed by phosphoserine aminotransferase: 123084884, 123093205, 123098468, 123157855.
Step 3: O-Phospho-L-serine <=> L-Serine. O-Phospho-L-serine + H2O <=> L-Serine + Orthophosphate (R00582, EC 3.1.3.3). Catalysed by phosphoserine phosphatase: 123040914, 123048926, 123063666, 123152050, 123160685, 123168806, 123187801.

[Reaction sequence 59]
Step 1: L-Glutamate <=> 4-Aminobutanoate. L-Glutamate <=> 4-Aminobutanoate + CO2 (R00261, EC 4.1.1.15). Catalysed by glutamate decarboxylase: 123041455, 123045593, 123049436, 123053432, 123059574, 123059834, 123066916, 123067006, 123068277, 123075872, 123076833, 123082841, 123085230, 123087067, 123090897, 123092844, 123095925, 123100106, 123185528, 123189339.
Step 2: 4-Aminobutanoate <=> Succinate semialdehyde. 4-Aminobutanoate + Pyruvate <=> Succinate semialdehyde + L-Alanine (R10178, EC 2.6.1.96). Catalysed by 4-aminobutyrate---pyruvate transaminase: 100682496, 123054284, 123156993, 123161053, 123165077, 123190180.
Step 3: Succinate semialdehyde <=> Succinate. Succinate semialdehyde + NAD+ + H2O <=> Succinate + NADH + H+ (R00713, EC 1.2.1.24). Catalysed by succinate-semialdehyde dehydrogenase, mitochondrial: 123132549, 123136622, 123144134.

[Reaction sequence 60]
Step 1: L-Methionine <=> S-Adenosyl-L-methionine. Reaction R00177 (100146080, 123048309, 123061198, 123069861, 123078269, 123127932, 123127933, 123136783, 123137699, 123137700, 123145026, 123145027), as in step 1 of reaction sequence 15.
Step 2: S-Adenosyl-L-methionine <=> 1-Aminocyclopropane-1-carboxylate. S-Adenosyl-L-methionine <=> 1-Aminocyclopropane-1-carboxylate + 5'-Methylthioadenosine (R00179, EC 4.4.1.14). Catalysed by 1-aminocyclopropane-1-carboxylate synthase: 123057967, 123064987, 123074124, 123082324, 123094397, 123099519; 1-aminocyclopropane-1-carboxylate synthase 1/2/6: 123046237, 123189996, 543237.
Step 3: 1-Aminocyclopropane-1-carboxylate <=> Ethylene. 1-Aminocyclopropane-1-carboxylate + Ascorbate + Oxygen <=> Ethylene + Cyanide ion + Dehydroascorbate + CO2 + 2 H2O (R07214, EC 1.14.17.4). Catalysed by aminocyclopropanecarboxylate oxidase: 123082206, 123094574, 123099646, 123103933, 123103934, 123112162, 123112163, 123112607, 123112615, 123121702, 123121703, 123128527, 123128530, 123128531, 123131506, 123134621, 123138394, 123138395, 123138396, 123138397, 123145647, 123145648, 123145650, 123148051, 123158434, 123163108, 123166803, 123170011, 123180499, 123180500, 123191167, 123191186.

[Reaction sequence 61]
Step 1: Dimethylallyl diphosphate + Isopentenyl diphosphate <=> Geranyl diphosphate. Dimethylallyl diphosphate + Isopentenyl diphosphate <=> Diphosphate + Geranyl diphosphate (R01658, EC 2.5.1.1). Catalysed by farnesyl diphosphate synthase: 101290688, 101664697, 101664700, 101669839, 101867527, 123047020, 123054852, 123061773, 123061804, 123078902, 123190694; geranylgeranyl diphosphate synthase, type II: 123044435, 123052295, 123080946, 123127957, 123130309, 123132121, 123133746, 123133750, 123137670, 123141128, 123143662, 123145055, 123171221, 123188110; geranyl diphosphate synthase: 123130188, 123138831, 123143368, 123149070, 123156930, 123165008.
Step 2: Geranyl diphosphate + Isopentenyl diphosphate <=> trans,trans-Farnesyl diphosphate. Geranyl diphosphate + Isopentenyl diphosphate <=> Diphosphate + trans,trans-Farnesyl diphosphate (R02003, EC 2.5.1.10). Catalysed by farnesyl diphosphate synthase: 101290688, 101664697, 101664700, 101669839, 101867527, 123047020, 123054852, 123061773, 123061804, 123078902, 123190694; geranylgeranyl diphosphate synthase, type II: 123044435, 123052295, 123080946, 123127957, 123130309, 123132121, 123133746, 123133750, 123137670, 123141128, 123143662, 123145055, 123171221, 123188110.
Step 3: trans,trans-Farnesyl diphosphate + Isopentenyl diphosphate <=> Geranylgeranyl diphosphate. trans,trans-Farnesyl diphosphate + Isopentenyl diphosphate <=> Diphosphate + Geranylgeranyl diphosphate (R02061, EC 2.5.1.29). Catalysed by geranylgeranyl diphosphate synthase, type II: 123044435, 123052295, 123080946, 123127957, 123130309, 123132121, 123133746, 123133750, 123137670, 123141128, 123143662, 123145055, 123171221, 123188110.

[Reaction sequence 62]
Step 1: 1D-myo-Inositol 1,3,4-trisphosphate <=> 1D-myo-Inositol 1,3,4,6-tetrakisphosphate. ATP + 1D-myo-Inositol 1,3,4-trisphosphate <=> ADP + 1D-myo-Inositol 1,3,4,6-tetrakisphosphate (R03429, EC 2.7.1.159). Catalysed by inositol-1,3,4-trisphosphate 5/6-kinase / inositol-tetrakisphosphate 1-kinase: 123050359, 123062556, 123085097, 123087024, 123090936, 123092886, 123095966, 123098166, 123125975, 123139798, 123154092, 123159722, 123166273, 123181474, 123182602; inositol-1,3,4-trisphosphate 5/6-kinase: 123104438, 123112736, 123122212.
Step 2: 1D-myo-Inositol 1,3,4,6-tetrakisphosphate <=> 1D-myo-Inositol 1,3,4,5,6-pentakisphosphate. ATP + 1D-myo-Inositol 1,3,4,6-tetrakisphosphate <=> ADP + 1D-myo-Inositol 1,3,4,5,6-pentakisphosphate (R03478, EC 2.7.1.140). Catalysed by inositol-polyphosphate multikinase: 123148742, 123161229, 123167046.
Step 3: 1D-myo-Inositol 1,3,4,5,6-pentakisphosphate <=> Phytic acid. Phytic acid + ADP <=> 1D-myo-Inositol 1,3,4,5,6-pentakisphosphate + ATP (R05202, EC 2.7.1.158). Catalysed by inositol-pentakisphosphate 2-kinase: 123046991, 123054827, 123190668.

[Reaction sequence 63]
Step 1: Naringenin <=> Dihydrokaempferol. Naringenin + 2-Oxoglutarate + Oxygen <=> Dihydrokaempferol + Succinate + CO2 (R02444, EC 1.14.11.9). Catalysed by naringenin 3-dioxygenase: 100192198, 123042301, 123042899, 123186261.
Step 2: Dihydrokaempferol <=> cis-3,4-Leucopelargonidin. cis-3,4-Leucopelargonidin + NADP+ <=> Dihydrokaempferol + NADPH + H+ (R03123, EC 1.1.1.219). Catalysed by bifunctional dihydroflavonol 4-reductase/flavanone 4-reductase: 100125685, 123070190, 123078633.
Step 3: cis-3,4-Leucopelargonidin <=> Pelargonidin. cis-3,4-Leucopelargonidin + 2-Oxoglutarate + Oxygen <=> Pelargonidin + Succinate + CO2 + 2 H2O (R04276, EC 1.14.20.4). Catalysed by anthocyanidin synthase: 123042897, 123129885, 123133050, 123140655.

[Reaction sequence 64]
Step 1: L-Glutamate <=> L-Glutamyl 5-phosphate. ATP + L-Glutamate <=> ADP + L-Glutamyl 5-phosphate (R00239, EC 2.7.2.11). Catalysed by delta-1-pyrroline-5-carboxylate synthetase: 123062592, 123071410, 123079750, 123135734, 123182224, 606368.
Step 2: L-Glutamyl 5-phosphate <=> L-Glutamate 5-semialdehyde. L-Glutamate 5-semialdehyde + Orthophosphate + NADP+ <=> L-Glutamyl 5-phosphate + NADPH + H+ (R03313, EC 1.2.1.41). Catalysed by delta-1-pyrroline-5-carboxylate synthetase: 123062592, 123071410, 123079750, 123135734, 123182224, 606368.
Step 3: L-Glutamate 5-semialdehyde <=> (S)-1-Pyrroline-5-carboxylate. L-Glutamate 5-semialdehyde <=> (S)-1-Pyrroline-5-carboxylate + H2O (R03314). Non-enzymatic.
Step 4: (S)-1-Pyrroline-5-carboxylate <=> L-Proline. Reaction R01251 (123080685, 606347), as in step 3 of reaction sequence 55.

[Reaction sequence 65 (genes listed for only part of it)]
Step 1: Pimeloyl-[acyl-carrier protein] <=> 8-Amino-7-oxononanoate. Pimeloyl-[acyl-carrier protein] + L-Alanine <=> 8-Amino-7-oxononanoate + Acyl-carrier protein + CO2 (R10124, EC 2.3.1.47). Catalysed by 8-amino-7-oxononanoate synthase: 123052472, 123058524, 123065619, 123099818, 123128515, 123181687.
Step 2: New starting compound: Pimeloyl-CoA <=> 8-Amino-7-oxononanoate. Pimeloyl-CoA + L-Alanine <=> 8-Amino-7-oxononanoate + CoA + CO2 (R03210, EC 2.3.1.47). Catalysed by 8-amino-7-oxononanoate synthase: 123052472, 123058524, 123065619, 123099818, 123128515, 123181687.
Step 3: 8-Amino-7-oxononanoate <=> 7,8-Diaminononanoate. Reaction R03231. No gene is listed for this step.
Step 4: 7,8-Diaminononanoate <=> Dethiobiotin. Reaction R03182. No gene is listed for this step.
Step 5: Dethiobiotin <=> Biotin. Dethiobiotin + Sulfur donor + 2 S-Adenosyl-L-methionine + 2 e- + 2 H+ <=> Biotin + 2 L-Methionine + 2 5'-Deoxyadenosine (R01078, EC 2.8.1.6). Catalysed by biotin synthase: 123166839.

[Reaction sequence 66]
Step 1: Triacylglycerol <=> 1,2-Diacyl-sn-glycerol. Triacylglycerol + H2O <=> 1,2-Diacyl-sn-glycerol + Fatty acid (R02250, EC 3.1.1.3). Catalysed by TAG lipase / steryl ester hydrolase / phospholipase A2 / LPA acyltransferase: 123062136, 123070859, 123079249, 123105587, 123113897, 123123403.
Step 2: 1,2-Diacyl-sn-glycerol <=> 1-Acylglycerol. 1,2-Diacyl-sn-glycerol + H2O <=> 1-Acylglycerol + Fatty acid (R02687, EC 3.1.1.3). Catalysed by TAG lipase / steryl ester hydrolase / phospholipase A2 / LPA acyltransferase: 123062136, 123070859, 123079249, 123105587, 123113897, 123123403.
Step 3: 1-Acylglycerol <=> Glycerol. 1-Acylglycerol + H2O <=> Glycerol + Fatty acid (R01351, EC 3.1.1.23). Catalysed by acylglycerol lipase: 123044526, 123046081, 123052379, 123053962, 123067638, 123076370, 123086295, 123087073, 123089936, 123090890, 123091727, 123095914, 123096710, 123103262, 123103672, 123111454, 123111899, 123120590, 123121454, 123188234, 123189859.

[Reaction sequence 67]
Step 1: Choline <=> Betaine aldehyde. Choline + Oxygen + 2 Reduced ferredoxin + 2 H+ <=> Betaine aldehyde + 2 H2O + 2 Oxidized ferredoxin (R07409, EC 1.14.15.7). Catalysed by choline monooxygenase: 123148717, 123160696, 123167890.
Step 2: Betaine aldehyde <=> Betaine. Betaine aldehyde + NAD+ + H2O <=> Betaine + NADH + 2 H+ (R02565, EC 1.2.1.8). Catalysed by betaine-aldehyde dehydrogenase: 123053566, 123128852, 123139332, 123145997, 123189460; aldehyde dehydrogenase family 7 member A1: 100682438, 123111970, 123121538. Alternatively: Betaine aldehyde + NADP+ + H2O <=> Betaine + NADPH + 2 H+ (R02566, EC 1.2.1.8). Catalysed by betaine-aldehyde dehydrogenase: 123053566, 123128852, 123139332, 123145997, 123189460; aldehyde dehydrogenase family 7 member A1: 100682438, 123111970, 123121538.

[Reaction sequence 68]
Step 1: Nitrate <=> Nitrite. Nitrite + NAD+ + H2O <=> Nitrate + NADH + H+ (R00794, EC 1.7.1.1, 1.7.1.2). Catalysed by nitrate reductase (NAD(P)H): 123084198, 123128536, 123131635, 123135422, 123138401, 123143006, 123145655, 123152955, 123170733. Alternatively: Nitrite + NADP+ + H2O <=> Nitrate + NADPH + H+ (R00796, EC 1.7.1.2, 1.7.1.3). Catalysed by nitrate reductase (NAD(P)H): 123084198, 123128536, 123131635, 123135422, 123138401, 123143006, 123145655, 123152955, 123170733.
Step 2: Nitrite <=> Ammonia. Ammonia + 2 H2O + 6 Oxidized ferredoxin <=> Nitrite + 6 Reduced ferredoxin + 6 H+ (R00790, EC 1.7.7.1). Catalysed by ferredoxin-nitrite reductase: 100240699, 123138457, 123145709.

[Reaction sequence 69]
Step 1: Pectin <=> Pectate. Pectin + n H2O <=> n Methanol + Pectate (R02362, EC 3.1.1.11). Catalysed by pectinesterase: 123038994, 123040524, 123041485, 123043641, 123043716, 123044251, 123048910, 123049467, 123051443, 123051517, 123051576, 123052130, 123053297, 123054982, 123056567, 123058241, 123058392, 123062279, 123063560, 123065308, 123065460, 123074428, 123074560, 123079412, 123081870, 123082047, 123093090, 123094899, 123096823, 123097716, 123102195, 123102557, 123107996, 123110361, 123119383, 123119747, 123124357, 123128720, 123129495, 123134342, 123138926, 123140703, 123145849, 123149993, 123170029, 123179729, 123181346, 123181764, 123182672, 123184654, 123184693, 123185569, 123187506, 123187990.
Step 2: Pectate <=> Digalacturonate. Pectate + H2O <=> Digalacturonate + Pectate (R02360, EC 3.2.1.15). Catalysed by polygalacturonase: 123039328, 123041593, 123041777, 123041778, 123049739, 123049740, 123049742, 123055882, 123057287, 123058061, 123059493, 123060542, 123062893, 123066851, 123066854, 123068016, 123068017, 123068019, 123068021, 123068022, 123069104, 123069108, 123071750, 123074221, 123075803, 123077621, 123081755, 123082231, 123082233, 123087175, 123091200, 123094267, 123094530, 123095056, 123100139, 123108127, 123108128, 123115427, 123117343, 123117345, 123117346, 123125869, 123125870, 123153154, 123156557, 123164045, 123164968, 123164975, 123176157, 123176408, 123176616, 123176707, 123185838.
Step 3: Digalacturonate <=> D-Galacturonate. Digalacturonate + H2O <=> 2 D-Galacturonate (R07413, EC 3.2.1.67). Catalysed by galacturan 1,4-alpha-galacturonidase: 123042122, 123042126, 123050076, 123054639, 123108177, 123117419, 123125941, 123132586, 123136728, 123144207, 123148487, 123152443, 123152448, 123159918, 123160021, 123160409, 123160455, 123166690, 123166829, 123166897, 123168013, 123186132, 123190486.

[Reaction sequence 70]
Step 1: Ethanolamine <=> Ethanolamine phosphate. ATP + Ethanolamine <=> ADP + Ethanolamine phosphate (R01468, EC 2.7.1.82). Catalysed by ethanolamine kinase: 123103766, 123111985, 123121550; choline/ethanolamine kinase: 123060433, 123061696, 123064776, 123068971, 123070337, 123077504, 123078790, 123142175, 123182790.
Step 2: Ethanolamine phosphate <=> CDP-ethanolamine. CTP + Ethanolamine phosphate <=> Diphosphate + CDP-ethanolamine (R02038, EC 2.7.7.14). Catalysed by ethanolamine-phosphate cytidylyltransferase: 123062623, 123071442, 123079780, 123086429, 123091565, 123096520, 123103140, 123111337, 123120389.
Step 3: CDP-ethanolamine <=> Phosphatidylethanolamine. CDP-ethanolamine + 1,2-Diacyl-sn-glycerol <=> CMP + Phosphatidylethanolamine (R02057, EC 2.7.8.1). Catalysed by ethanolaminephosphotransferase: 100415864, 100415883, 123131911, 123135905, 123155757, 123163916.

[Reaction sequence 71]
Step 1: Carbamoyl phosphate + L-Ornithine <=> L-Citrulline. Carbamoyl phosphate + L-Ornithine <=> Orthophosphate + L-Citrulline (R01398, EC 2.1.3.3). Catalysed by ornithine carbamoyltransferase: 123128123, 123137917, 123145213.
Step 2: L-Citrulline + L-Aspartate <=> N-(L-Arginino)succinate. ATP + L-Citrulline + L-Aspartate <=> AMP + Diphosphate + N-(L-Arginino)succinate (R01954, EC 6.3.4.5). Catalysed by argininosuccinate synthase: 123054635, 123131536, 123181902.
Step 3: N-(L-Arginino)succinate <=> L-Arginine + Fumarate. N-(L-Arginino)succinate <=> Fumarate + L-Arginine (R01086, EC 4.3.2.1). Catalysed by argininosuccinate lyase: 123085657, 123092371, 123097688, 123112692, 123116557, 123125157.

[Reaction sequence 72 (genes listed for only part of it)]
Step 1: Octanoyl-[acp] <=> [Lipoyl-carrier protein E2]-N6-octanoyl-L-lysine. Reaction R12427. No gene is listed for this step.
Step 2: [Lipoyl-carrier protein E2]-N6-octanoyl-L-lysine <=> Enzyme N6-(dihydrolipoyl)lysine. [Lipoyl-carrier protein E2]-N6-octanoyl-L-lysine + [Fe-S] cluster scaffold protein carrying a [4Fe-4S]2+ cluster + 2 S-Adenosyl-L-methionine + 2 Reduced [2Fe-2S] ferredoxin + 8 H+ <=> Enzyme N6-(dihydrolipoyl)lysine + [Fe-S] cluster scaffold protein + 2 Hydrogen sulfide + 4 Fe2+ + 2 L-Methionine + 2 5'-Deoxyadenosine + 2 Oxidized [2Fe-2S] ferredoxin (R12423, EC 2.8.1.8). Catalysed by lipoyl synthase: 123062411.
Step 3: From the substrate of step 1: Octanoyl-[acp] <=> [Glycine cleavage system H]-N6-octanoyl-L-lysine. Octanoyl-[acp] + Glycine cleavage system H <=> [Glycine cleavage system H]-N6-octanoyl-L-lysine + Acyl-carrier protein (R12428, EC 2.3.1.181). Catalysed by lipoyl(octanoyl) transferase 2: 123097613.
Step 4: [Glycine cleavage system H]-N6-octanoyl-L-lysine <=> Dihydrolipoylprotein. [Glycine cleavage system H]-N6-octanoyl-L-lysine + [Fe-S] cluster scaffold protein carrying a [4Fe-4S]2+ cluster + 2 S-Adenosyl-L-methionine + 2 Reduced [2Fe-2S] ferredoxin + 8 H+ <=> Dihydrolipoylprotein + [Fe-S] cluster scaffold protein + 2 Hydrogen sulfide + 4 Fe2+ + 2 L-Methionine + 2 5'-Deoxyadenosine + 2 Oxidized [2Fe-2S] ferredoxin (R12424, EC 2.8.1.8). Catalysed by lipoyl synthase: 123062411.

[Reaction sequence 73]
Step 1: UDP-glucose <=> UDP-glucuronate. UDP-glucose + H2O + 2 NAD+ <=> UDP-glucuronate + 2 NADH + 2 H+ (R00286, EC 1.1.1.22). Catalysed by UDPglucose 6-dehydrogenase: 123082266, 123086512, 123087083, 123090881, 123091483, 123094483, 123095906, 123096447, 123099576, 123105079, 123113372, 123122887.
Step 2: UDP-glucuronate <=> UDP-D-xylose. UDP-glucuronate <=> UDP-D-xylose + CO2 (R01384, EC 4.1.1.35). Catalysed by UDP-glucuronate decarboxylase: 123043725, 123051583, 123053236, 123062522, 123071340, 123079675, 123085464, 123085490, 123092554, 123092578, 123097858, 123097883, 123129557, 123181774, 542964; UDP-apiose/xylose synthase: 123063634, 123071797, 123072790, 123078008, 123080956, 123104653.
Step 3: UDP-D-xylose <=> UDP-L-arabinose. UDP-L-arabinose <=> UDP-D-xylose (R01473, EC 5.1.3.5). Catalysed by UDP-arabinose 4-epimerase: 123046728, 123054575, 123104334, 123112614, 123122101, 123147466, 123156872, 123165617, 123190441.

[Reaction sequence 74]
Step 1: D-Glucose 1-phosphate <=> UDP-glucose. Reaction R00289 (123104746, 123113033, 123122544, 123131798, 123135678, 123143248, 123148643, 123157133, 123163925, 123059747, 123136687, 123182329), as in step 1 of reaction sequence 45.
Step 2: UDP-glucose <=> UDP-6-sulfoquinovose. UDP-glucose + Sulfite <=> UDP-6-sulfoquinovose + H2O (R05775, EC 3.13.1.1). Catalysed by UDP-sulfoquinovose synthase: 123054194, 123078912, 123181858.
Step 3: UDP-6-sulfoquinovose + 1,2-Diacyl-sn-glycerol <=> Sulfoquinovosyldiacylglycerol. UDP-6-sulfoquinovose + 1,2-Diacyl-sn-glycerol <=> Sulfoquinovosyldiacylglycerol + UDP (R06867). Catalysed by sulfoquinovosyltransferase: 123045172, 123053004, 123060024, 123068506, 123085376, 123092663, 123097969, 123188918.

[Reaction sequence 75]
Step 1: UDP-glucose <=> UDP-4-dehydro-6-deoxy-D-glucose. UDP-glucose <=> UDP-4-dehydro-6-deoxy-D-glucose + H2O (R00293, EC 4.2.1.76). Catalysed by UDP-glucose 4,6-dehydratase: 123061136, 123085466, 123092576, 123097882, 123110178, 123119228, 123171894.
Step 2: UDP-4-dehydro-6-deoxy-D-glucose <=> UDP-4-keto-rhamnose (R08704, EC 1.1.1.-, 5.1.3.-). Catalysed by 3,5-epimerase/4-reductase: 123128001, 123137628, 123145096.
Step 3: UDP-4-keto-rhamnose <=> UDP-L-rhamnose. UDP-4-keto-rhamnose + NADPH + H+ <=> UDP-L-rhamnose + NADP+ (R08705, EC 1.1.1.-). Catalysed by 3,5-epimerase/4-reductase: 123128001, 123137628, 123145096.

[Reaction sequence 76]
Step 1: myo-Inositol <=> D-Glucuronate. myo-Inositol + Oxygen <=> D-Glucuronate + H2O (R01184, EC 1.13.99.1). Catalysed by inositol oxygenase: 123148000, 123158613, 123165782.
Step 2: D-Glucuronate <=> D-Glucuronate 1-phosphate. ATP + D-Glucuronate <=> ADP + D-Glucuronate 1-phosphate (R01476, EC 2.7.1.43). Catalysed by glucuronokinase: 123131908, 123135892, 123143412.
Step 3: D-Glucuronate 1-phosphate <=> UDP-glucuronate. UTP + D-Glucuronate 1-phosphate <=> Diphosphate + UDP-glucuronate (R01381, EC 2.7.7.64). Catalysed by UDP-sugar pyrophosphorylase: 123148643, 123157133, 123163925.

[Reaction sequence 77]
Step 1: Sulfate <=> Adenylyl sulfate. ATP + Sulfate <=> Diphosphate + Adenylyl sulfate (R00529, EC 2.7.7.4). Catalysed by 3'-phosphoadenosine 5'-phosphosulfate synthase: 123043218, 123051085, 123104987, 123113276, 123122789, 123187027.
Step 2: Adenylyl sulfate <=> Sulfite. AMP + Sulfite + Glutathione disulfide <=> Adenylyl sulfate + 2 Glutathione (R05717, EC 1.8.4.9). Catalysed by adenylyl-sulfate reductase (glutathione): 123044707, 123052570, 123188457.
Step 3: Sulfite <=> Hydrogen sulfide. Hydrogen sulfide + 6 Oxidized ferredoxin + 3 H2O <=> Sulfite + 6 Reduced ferredoxin + 6 H+ (R00859, EC 1.8.7.1). Catalysed by sulfite reductase (ferredoxin): 123061605, 123139035, 123182542.

[Reaction sequence 78]
Step 1: L-Serine <=> O-Acetyl-L-serine. L-Serine + Acetyl-CoA <=> O-Acetyl-L-serine + CoA (R00586, EC 2.3.1.30). Catalysed by serine O-acetyltransferase: 123062039, 123064535, 123070763, 123079151, 123084953, 123093127, 123093638, 123098400, 123098899, 123105839, 123141956, 123182766.
Step 2: O-Acetyl-L-serine + Hydrogen sulfide <=> L-Cysteine. O-Acetyl-L-serine + Hydrogen sulfide <=> L-Cysteine + Acetate (R00897, EC 2.5.1.47). Catalysed by cysteine synthase: 123041396, 123049383, 123060240, 123068744, 123077247, 123085269, 123088071, 123088072, 123092962, 123098234, 123110159, 123119189, 123127339, 123137025, 123144411, 123148016, 123148971, 123148974, 123166138, 123166139, 123166321, 123185483, 543181; L-3-cyanoalanine synthase/ cysteine synthase: 100682425, 123104403, 123122184.

[Reaction sequence 79]
Step 1: L-Arginine <=> L-Ornithine. L-Arginine + H2O <=> L-Ornithine + Urea (R00551, EC 3.5.3.1). Catalysed by arginase: 100859948, 123043237, 123051100.
Step 2: L-Ornithine <=> Putrescine. L-Ornithine <=> Putrescine + CO2 (R00670, EC 4.1.1.17). Catalysed by ornithine decarboxylase: 100682469, 123107430, 123116570, 123116572, 123116723, 123125177, 123125306, 123154015, 123161711, 123167963, 123169530.

[Reaction sequence 80]
Step 1: L-Glutamate <=> gamma-L-Glutamyl-L-cysteine. ATP + L-Glutamate + L-Cysteine <=> ADP + Orthophosphate + gamma-L-Glutamyl-L-cysteine (R00894, EC 6.3.2.2). Catalysed by glutamate---cysteine ligase: 123110039, 123180289, 606345.
Step 2: gamma-L-Glutamyl-L-cysteine <=> Glutathione. ATP + gamma-L-Glutamyl-L-cysteine + Glycine <=> ADP + Orthophosphate + Glutathione (R00497, EC 6.3.2.3). Catalysed by glutathione synthase: 123102666, 123119862, 123136493, 123143989, 123148878, 123158946, 123167324, 543030, 543031.

[Reaction sequence 81]
Step 1: Sphingosine <=> Sphingosine 1-phosphate. Sphingosine + ATP <=> Sphingosine 1-phosphate + ADP (R01926, EC 2.7.1.91). Catalysed by sphingosine kinase: 123044545, 123052402, 123062251, 123071005, 123079381, 123188257.
Step 2: Sphingosine 1-phosphate <=> Ethanolamine phosphate. Sphingosine 1-phosphate <=> Ethanolamine phosphate + Hexadecenal (R06516, EC 4.1.2.27). Catalysed by sphinganine-1-phosphate aldolase: 123060230, 123068726, 123077232.

[Reaction sequence 82]
Step 1: Homogentisate + all-trans-Nonaprenyl diphosphate <=> 2-Methyl-6-solanyl-1,4-benzoquinol. Homogentisate + all-trans-Nonaprenyl diphosphate <=> 2-Methyl-6-solanyl-1,4-benzoquinol + Diphosphate + CO2 (R08782, EC 2.5.1.117). Catalysed by homogentisate solanesyltransferase: 123065273, 123142883, 123182829.
Step 2: 2-Methyl-6-solanyl-1,4-benzoquinol <=> Plastoquinol-9. S-Adenosyl-L-methionine + 2-Methyl-6-solanyl-1,4-benzoquinol <=> S-Adenosyl-L-homocysteine + Plastoquinol-9 (R10709, EC 2.1.1.295). Catalysed by MPBQ/MSBQ methyltransferase: 100415847, 123087377, 123090555, 123095599, 123102141, 123119319, 123127840, 123137605, 123144936.

[Reaction sequence 83]
Step 1: L-Arabinose <=> beta-L-Arabinose 1-phosphate. ATP + L-Arabinose <=> ADP + beta-L-Arabinose 1-phosphate (R01754, EC 2.7.1.46). Catalysed by L-arabinokinase: 123132207, 123136248, 123143751, 123148621, 123157304, 123165030.
Step 2: beta-L-Arabinose 1-phosphate <=> UDP-L-arabinose. UTP + beta-L-Arabinose 1-phosphate <=> Diphosphate + UDP-L-arabinose (R03077, EC 2.7.7.64). Catalysed by UDP-sugar pyrophosphorylase: 123148643, 123157133, 123163925.

[Reaction sequence 84]
Step 1: GDP-mannose <=> GDP-4-dehydro-6-deoxy-D-mannose. GDP-mannose <=> GDP-4-dehydro-6-deoxy-D-mannose + H2O (R00888, EC 4.2.1.47). Catalysed by GDPmannose 4,6-dehydratase: 123067412, 123087889, 123150035, 123151528, 123165694, 123169823.
Step 2: GDP-4-dehydro-6-deoxy-D-mannose <=> GDP-L-fucose. GDP-L-fucose + NADP+ <=> GDP-4-dehydro-6-deoxy-D-mannose + NADPH + H+ (R05692, EC 1.1.1.271). Catalysed by GDP-L-fucose synthase: 123139533, 123141946, 123149430, 123160084, 123166052.

[Reaction sequence 85 (genes listed for only part of it)]
Step 1: Lycopene <=> gamma-Carotene (R05341, EC 5.5.1.19). Catalysed by lycopene beta-cyclase: 101290666, 123127204, 123136803.
Step 2: gamma-Carotene <=> beta-Carotene (R03824, EC 5.5.1.19). Catalysed by lycopene beta-cyclase: 101290666, 123127204, 123136803.
Step 3: beta-Carotene => beta-Cryptoxanthin. Reaction R07558. No gene is listed for this step.
Step 4: beta-Cryptoxanthin => Zeaxanthin. Reaction R07559. No gene is listed for this step.

[Reaction sequence 86]
Step 1: L-Fucose <=> L-Fucose 1-phosphate. ATP + L-Fucose <=> ADP + L-Fucose 1-phosphate (R03161, EC 2.7.1.52). Catalysed by fucokinase / fucose-1-phosphate guanylyltransferase: 123093854, 123099075, 123106030.
Step 2: L-Fucose 1-phosphate <=> GDP-L-fucose. GTP + L-Fucose 1-phosphate <=> Diphosphate + GDP-L-fucose (R01951, EC 2.7.7.30). Catalysed by fucokinase / fucose-1-phosphate guanylyltransferase: 123093854, 123099075, 123106030.

[Reaction sequence 87]
Step 1: trans,trans-Farnesyl diphosphate <=> Presqualene diphosphate. 2 trans,trans-Farnesyl diphosphate <=> Diphosphate + Presqualene diphosphate (R00702, EC 2.5.1.21). Catalysed by farnesyl-diphosphate farnesyltransferase: 123105516, 123113831, 123123327.
Step 2: Presqualene diphosphate <=> Squalene. Presqualene diphosphate + NADPH + H+ <=> Diphosphate + Squalene + NADP+ (R02872, EC 2.5.1.21). Catalysed by farnesyl-diphosphate farnesyltransferase: 123105516, 123113831, 123123327.
Step 3: Squalene <=> (S)-2,3-Epoxysqualene. Squalene + Oxygen + [Reduced NADPH---hemoprotein reductase] <=> (S)-2,3-Epoxysqualene + [Oxidized NADPH---hemoprotein reductase] + H2O (R02874, EC 1.14.14.17). Catalysed by squalene monooxygenase: 123085101, 123092891, 123098170.

This pathway is Metabolic pathways - Triticum aestivum (bread wheat).
KEGG pathway taes01100
